One subsystem of The Consensus Genome-Scale Metabolic Model of Yeast (SandraCastilloPriego/CarveFungi), a genome-scale metabolic model of Saccharomyces cerevisiae S288C: 5 reactions.

1. propionyl-CoA transport, mitochondrial
   propionyl-CoA [peroxisome] <-> propionyl-CoA [mitochondrion]
   Note: added for FA ester pathways (PR #190)

2. butyryl-CoA transport, mitochondrial
   butanoyl-CoA [peroxisome] <-> butanoyl-CoA [mitochondrion]
   Note: added for FA ester pathways (PR #190)

3. hexanoyl-CoA transport, mitochondrial
   hexanoyl-CoA [peroxisome] <-> hexanoyl-CoA [mitochondrion]
   Note: added for FA ester pathways (PR #190)

4. octanoyl-CoA transport, mitochondrial
   octanoyl-CoA [peroxisome] <-> octanoyl-CoA [mitochondrion]
   Note: added for FA ester pathways (PR #190)

5. decanoyl-CoA transport, mitochondrial
   decanoyl-CoA [peroxisome] <-> decanoyl-CoA [mitochondrion]
   Note: added for FA ester pathways (PR #190)

Subsystem: Transport [p, m]